Glycine, serine, alanine, and threonine metabolism in Lactobacillus rhamnosus LRHMDP3
Subsystem of AGORA2 Lactobacillus rhamnosus LRHMDP3, a genome-scale metabolic model of Lactobacillus rhamnosus LRHMDP3, version 2.01. It holds 13 reactions and 22 genes.
Reactions are grouped by the subsystem they have in other AGORA2 strains.

1. aspartate kinase, irreversible (ASPKi)
   L-aspartate + ATP -> 4-Phospho-L-aspartate + ADP  (cytoplasm)
   Genes: 1203259.4.1600.peg or 1203259.4.697.peg

2. aspartate-semialdehyde dehydrogenase (ASAD), EC 1.2.1.11
   L-Aspartate 4-semialdehyde + NADP+ + phosphate <-> 4-Phospho-L-aspartate + H+ + NADPH  (cytoplasm)
   Genes: 1203259.4.699_2.peg
   MetaNetX MNXR832

3. choline dehydrogenase (CHOLD), EC 1.1.1.-, 1.1.1.1
   Choline + NAD+ -> betaine aldehyde + H+ + NADH  (cytoplasm)
   Genes: LRHMDP3_RS02225 or WP_005715016.1 or WP_049168947.1 or WP_005715155.1 or LRHMDP3_RS07605 or WP_005714272.1 or WP_005715166.1 or LRHMDP3_RS00220
   Rhea 33054; KEGG R08557; MetaNetX MNXR96697

4. glycine cleavage complex (GCCb), EC 2.1.2.10
   S-Aminomethyldihydrolipoylprotein + 5,6,7,8-Tetrahydrofolate -> Dihydrolipolprotein + 5,10-Methylenetetrahydrofolate + Ammonium  (cytoplasm)
   Genes: (LRHMDP3_RS10785 and unknown gene) or LRHMDP3_RS00150 or WP_005717364.1
   MetaNetX MNXR82977

5. glycine-cleavage complex (GCCc), EC 1.8.1.4
   Dihydrolipolprotein + NAD+ -> H+ + Lipoylprotein + NADH  (cytoplasm)
   Genes: WP_005717342.1 or (LRHMDP3_RS10785 and unknown genes and LRHMDP3_RS10785)
   MetaNetX MNXR2572

6. Glycine Hydroxymethyltransferase, Reversible (GHMT2r), EC 2.1.2.1
   L-serine + 5,6,7,8-Tetrahydrofolate <-> Glycine + H2O + 5,10-Methylenetetrahydrofolate  (cytoplasm)
   Genes: 1203259.4.547.peg
   Rhea 15484; KEGG R00945; MetaNetX MNXR100142

7. glycerate dehydrogenase (GLYD), EC 1.1.1.29
   H+ + 3-hydroxypyruvate + NADH <-> D-glycerate + NAD+  (cytoplasm)
   Genes: LRHMDP3_RS09595 or WP_005717040.1 or LRHMDP3_RS09595 or WP_005717040.1 or WP_005717040.1 or LRHMDP3_RS09595
   MetaNetX MNXR2769

8. Glycerate dehydrogenase (NADP) (GLYDy), EC 1.1.1.79, 1.1.1.81
   H+ + 3-hydroxypyruvate + NADPH <-> D-glycerate + NADP+  (cytoplasm)
   Genes: WP_005717040.1 or LRHMDP3_RS09595 or LRHMDP3_RS09595 or WP_005717040.1
   MetaNetX MNXR3016

9. homoserine dehydrogenase (NADH) (HSDx), EC 1.1.1.3
   L-homoserine + NAD+ <-> L-Aspartate 4-semialdehyde + H+ + NADH  (cytoplasm)
   Genes: 1203259.4.1601.peg
   MetaNetX MNXR3044

10. homoserine dehydrogenase (NADPH) (HSDy), EC 1.1.1.3
   L-homoserine + NADP+ <-> L-Aspartate 4-semialdehyde + H+ + NADPH  (cytoplasm)
   Genes: 1203259.4.1601.peg
   MetaNetX MNXR3045

11. homoserine kinase (HSK), EC 2.7.1.39
   ATP + L-homoserine -> ADP + H+ + O-phosphonato-L-homoserine(2-)  (cytoplasm)
   Genes: 1203259.4.1603_6.peg
   Rhea 13988; KEGG R01771; MetaNetX MNXR100737

12. Threonine Synthase (THRS), EC 4.2.3.1
   H2O + O-phosphonato-L-homoserine(2-) -> phosphate + L-threonine  (cytoplasm)
   Genes: 1203259.4.1602.peg
   KEGG R01466; MetaNetX MNXR104846

13. 3-Phospho-D-glycerateNAD+ 2-oxidoreductase (PGCDr), EC 1.1.1.95
   3-Phospho-D-glycerate + NAD+ <-> 3-phosphonatooxypyruvate(3-) + H+ + NADH  (cytoplasm)
   Genes: 1203259.4.282.peg
   MetaNetX MNXR4184

Genes: 1203259.4.699_2.peg, 1203259.4.1600.peg, 1203259.4.697.peg, LRHMDP3_RS02225, WP_005715016.1, WP_049168947.1, WP_005715155.1, LRHMDP3_RS07605, WP_005714272.1, WP_005715166.1, LRHMDP3_RS00220, LRHMDP3_RS10785, LRHMDP3_RS00150, WP_005717364.1, WP_005717342.1, 1203259.4.547.peg, LRHMDP3_RS09595, WP_005717040.1, 1203259.4.1601.peg, 1203259.4.1603_6.peg, 1203259.4.282.peg, 1203259.4.1602.peg